One subsystem of Path2Models BMID000000142355, a genome-scale metabolic model of Faecalibacterium prausnitzii SL3/3: 15 reactions and 18 genes.
The model assigns no subsystems; reactions are grouped by the KEGG pathway of their KEGG reaction, so a group may be only a fragment of its pathway. Arrows are two-way because the pipeline did not curate directions.

1. oxalosuccinate carboxy-lyase (2-oxoglutarate-forming), EC 1.1.1.41, 1.1.1.42, 4.1.1.-
   H(+) + oxalatosuccinate(3-) <=> CO(2) + 2-oxoglutarate  (intracellular)
   Genes: FPR_00980
   KEGG R00268

2. Isocitrate:NAD+ oxidoreductase (decarboxylating), EC 1.1.1.286, 1.1.1.41
   NAD(+) + isocitrate(3-) <=> NADH(2-) + CO(2) + 2-oxoglutarate  (intracellular)
   Genes: FPR_00980
   KEGG R00709

3. ATP:oxaloacetate carboxy-lyase (transphosphorylating;phosphoenolpyruvate-forming), EC 4.1.1.49
   CO(2) + ADP + phosphoenolpyruvate <=> ATP + oxaloacetate  (intracellular)
   Genes: FPR_10380
   KEGG R00341

4. acetyl-CoA:oxaloacetate C-acetyltransferase (thioester-hydrolysing), EC 2.3.3.1, 2.3.3.3, 4.1.3.7
   H2O + acetyl-CoA(4-) + oxaloacetate <=> H(+) + CoA + citrate  (intracellular)
   Genes: FPR_01920 or FPR_26140
   KEGG R00351

5. citrate hydro-lyase (cis-aconitate-forming), EC 4.2.1.3, 4.2.1.4
   H2O + cis-aconitate(3-) <=> citrate  (intracellular)
   Genes: FPR_28240
   KEGG R01325

6. acetyl-CoA:oxaloacetate C-acetyltransferase [(pro-S)-carboxymethyl-forming, ADP-phosphorylating], EC 2.3.3.8, 4.1.3.6
   CoA + citrate + ATP <=> acetyl-CoA(4-) + oxaloacetate + ADP + phosphate  (intracellular)
   Genes: FPR_01920 or FPR_26140
   KEGG R00352

7. pyruvate:ferredoxin 2-oxidoreductase (CoA-acetylating), EC 1.2.7.-, 1.2.7.1
   H(+) + CO(2) + reduced ferredoxin + acetyl-CoA(4-) <=> CoA + oxidized ferredoxin + pyruvate  (intracellular)
   Genes: FPR_12470 or FPR_09230
   KEGG R01196

8. pyruvate:thiamin diphosphate acetaldehydetransferase (decarboxylating), EC 1.2.4.1, 2.2.1.6, 4.1.1.1
   H(+) + H(+) + pyruvate + Thiamine diphosphate <=> CO(2) + 2-Hydroxyethyl-ThPP  (intracellular)
   Genes: FPR_15890 or FPR_15900
   KEGG R00014

9. GTP:oxaloacetate carboxy-lyase (adding GTP;phosphoenolpyruvate-forming), EC 4.1.1.32
   H(+) + oxaloacetate + GTP <=> CO(2) + GDP(2-) + phosphoenolpyruvate  (intracellular)
   Genes: FPR_10380
   KEGG R00431

10. ITP:oxaloacetate carboxy-lyase (adding ITP; phosphoenolpyruvate-forming), EC 4.1.1.32, 4.1.1.49
   H(+) + CO(2) + phosphoenolpyruvate + IDP <=> ITP(3-) + oxaloacetate  (intracellular)
   Genes: FPR_10380
   KEGG R00726

11. Pyruvate:carbon-dioxide ligase (ADP-forming), EC 6.4.1.1
   pyruvate + ATP + bicarbonate <=> H(+) + oxaloacetate + ADP + phosphate  (intracellular)
   Genes: FPR_24540 or FPR_25700 or FPR_30120
   KEGG R00344

12. Isocitrate:NADP+ oxidoreductase, EC 1.1.1.42
   H(+) + oxalatosuccinate(3-) + NADPH <=> NADP(+) + isocitrate(3-)  (intracellular)
   Genes: FPR_00980
   KEGG R01899

13. isocitrate hydro-lyase (cis-aconitate-forming), EC 4.2.1.3
   H2O + cis-aconitate(3-) <=> isocitrate(3-)  (intracellular)
   Genes: FPR_28240
   KEGG R01900

14. Succinate:ubiquinone oxidoreductase, EC 1.3.5.1
   succinate(2-) + Ubiquinone <=> Ubiquinol + fumarate(2-)  (intracellular)
   Genes: FPR_03120 or FPR_03130 or FPR_08670 or FPR_19950
   KEGG R02164

15. (S)-malate hydro-lyase (fumarate-forming), EC 4.2.1.2
   H2O + fumarate(2-) <=> (S)-malate  (intracellular)
   Genes: FPR_11890 or FPR_11900
   KEGG R01082

Genes: FPR_10380, FPR_00980, FPR_11890, FPR_11900, FPR_28240, FPR_01920, FPR_26140, FPR_15890, FPR_15900, FPR_12470, FPR_09230, FPR_24540, FPR_25700, FPR_30120, FPR_03120, FPR_03130, FPR_08670, FPR_19950

Subsystem: Citrate cycle (TCA cycle)